One subsystem of acAMD-5_SEED_model (celawson87/reverseEcology), a genome-scale metabolic model of an organism or community that the file does not name: 5 reactions and 3 genes.
The model file names no subsystems; reactions are grouped by the subsystem or pathway that their identifiers have in BiGG, VMH, KEGG or MetaCyc, so a group may be only a fragment of its pathway.

1. L-Glutamate:tRNA(Glu) ligase (AMP-forming), EC 6.1.1.24
   H+ + ATP + tRNA-Glu + L-Glutamate -> AMP + L-Glutamyl-tRNA-Glu + PPi  (cytosol_0)
   Genes: acAMD-5_CDS_869

2. Hydroxymethylbilane hydro-lyase(cyclizing), EC 4.2.1.75
   Hydroxymethylbilane <-> UroporphyrinogenIII + H2O  (cytosol_0)
   Genes: acAMD-5_CDS_822

3. S-Adenosyl-L-methionine:uroporphyrin-III C-methyltransferase, EC 2.1.1.107
   UroporphyrinogenIII + 2 S-Adenosyl-L-methionine <-> 2 H+ + 2 S-Adenosyl-homocysteine + Precorrin 2  (cytosol_0)
   Genes: acAMD-5_CDS_822

4. S-Adenosyl-L-methionine:uroporphyrin-III C-methyltransferase, EC 1.3.1.76
   NAD + Precorrin 2 <-> H+ + NADH + Sirohydrochlorin  (cytosol_0)
   Genes: acAMD-5_CDS_822

5. Coproporphyrinogen:oxygen oxidoreductase(decarboxylating), EC 1.3.3.3
   2 H+ + CoproporphyrinogenIII + O2 <-> 2 H2O + 2 CO2 + ProtoporphyrinogenIX  (cytosol_0)
   Genes: acAMD-5_CDS_1197

Subsystem: Porphyrin and chlorophyll metabolism